One subsystem of lane122s000517_bin.2.s (franciscozorrilla/soil_auxo), a genome-scale metabolic model of an organism or community that the file does not name: 4 reactions and 7 genes.
The model file names no subsystems; reactions are grouped by the subsystem or pathway that their identifiers have in BiGG, VMH, KEGG or MetaCyc, so a group may be only a fragment of its pathway.

- Dodecanoyl-ACP (n-C12:0ACP) + 2 H+ + Malonyl-[acyl-carrier protein] + NADPH -> Acyl carrier protein + CO2 + H2O + NADP+ + Cis-tetradec-7-enoyl-[acyl-carrier protein] (n-C14:1) in the cytosol. Fatty acid biosynthesis (n-C14:1), encoded by (NODE_2_length_1032879_cov_67_235151_223 and NODE_2_length_1032879_cov_67_235151_879) or (NODE_2_length_1032879_cov_67_235151_223 and NODE_9_length_211221_cov_71_469954_66).
- Acetyl-CoA + 23 H+ + 8 Malonyl CoA + 16 NADPH -> 8 CO2 + 9 CoA + 7 H2O + 16 NADP+ + Octadecanoate (n-C18:0) in the cytosol. B-ketoacyl synthetase (octadecanoate) (EC 2.3.1.41), encoded by (NODE_1_length_1116566_cov_69_660755_892 and NODE_2_length_1032879_cov_67_235151_878 and NODE_2_length_1032879_cov_67_235151_879 and NODE_2_length_1032879_cov_67_235151_881) or (NODE_2_length_1032879_cov_67_235151_549 and NODE_2_length_1032879_cov_67_235151_878 and NODE_2_length_1032879_cov_67_235151_879 and NODE_2_length_1032879_cov_67_235151_881).
- Acetyl-CoA + 22 H+ + 8 Malonyl CoA + 15 NADPH -> 8 CO2 + 9 CoA + 7 H2O + 15 NADP+ + Octadecenoate (n-C18:1) in the cytosol. B-ketoacyl synthetase (n-C18:1), encoded by (NODE_1_length_1116566_cov_69_660755_892 and NODE_2_length_1032879_cov_67_235151_878 and NODE_2_length_1032879_cov_67_235151_879 and NODE_2_length_1032879_cov_67_235151_881) or (NODE_2_length_1032879_cov_67_235151_549 and NODE_2_length_1032879_cov_67_235151_878 and NODE_2_length_1032879_cov_67_235151_879 and NODE_2_length_1032879_cov_67_235151_881).
- Acetyl-CoA + 19 H+ + 7 Malonyl CoA + 13 NADPH -> 7 CO2 + 8 CoA + 6 H2O + Hexadecenoate (n-C16:1) + 13 NADP+ in the cytosol. B-ketoacyl synthetase (n-C16:1), encoded by (NODE_1_length_1116566_cov_69_660755_892 and NODE_2_length_1032879_cov_67_235151_878 and NODE_2_length_1032879_cov_67_235151_879 and NODE_2_length_1032879_cov_67_235151_881) or (NODE_2_length_1032879_cov_67_235151_549 and NODE_2_length_1032879_cov_67_235151_878 and NODE_2_length_1032879_cov_67_235151_879 and NODE_2_length_1032879_cov_67_235151_881).

Subsystem: Fatty acid synthesis